One subsystem of 1321939.6 (emmamglass/Bacterial_Pathogens_GENRE_Database), a genome-scale metabolic model of Helicobacter pylori UM037: 48 reactions and 52 genes.
The model file names no subsystems; reactions are grouped by the subsystem or pathway that their identifiers have in BiGG, VMH, KEGG or MetaCyc, so a group may be only a fragment of its pathway.
The model names genes by KEGG entries, such as hpyi:K750_01970. These are probably homologs, not this organism's own genes.

1. UTP:RNA uridylyltransferase, EC 2.7.7.48, 2.7.7.52, 2.7.7.6
   PPi -> UTP  (cytosol)
   Genes: hpyi:K750_01970 or hpyi:K750_02455 or heo:C694_03985

2. CTP synthase, EC 6.3.4.2
   H2O + ATP + L-Glutamine + UTP -> ADP + Phosphate + L-Glutamate + CTP + 2 H+  (cytosol)
   Genes: hhm:BN341_18130 or hpyi:K750_03295

3. CTP aminohydrolase, EC 3.5.4.13
   H2O + CTP + H+ <-> NH3 + UTP  (cytosol)
   Genes: hpg:HPG27_1025

4. Utp:Ammonia Ligase (Adp-Forming), EC 6.3.4.2
   ATP + NH3 + UTP -> ADP + Phosphate + CTP + 2 H+  (cytosol)
   Genes: hhm:BN341_18130 or hpyi:K750_03295

5. ATP:CDP phosphotransferase, EC 2.7.4.6
   ATP + CDP <-> ADP + CTP  (cytosol)
   Genes: hpa:HPAG1_0192

6. ATP:UDP phosphotransferase, EC 2.7.4.6
   ATP + UDP <-> ADP + UTP  (cytosol)
   Genes: hpa:HPAG1_0192

7. Ctp:Rna Cytidylyltransferase (Dna-Directed), EC 2.7.7.48, 2.7.7.6
   PPi -> CTP  (cytosol)
   Genes: hpyi:K750_01970 or hpyi:K750_02455 or heo:C694_03985

8. Deoxycytidine Triphosphate:Dna Deoxynucleotidyltransferase (Dna-Directed), EC 2.7.7.7
   PPi -> dCTP  (cytosol)
   Genes: hpyi:K750_06030 or hpyi:K750_00825 or hpyi:K750_02300 or bpf:BpOF4_08055 or hca:HPPC18_02110 or sta:STHERM_c22350 or hpa:HPAG1_1455 or hpyi:K750_03990 or rub:GBA63_16850 or rgn:RGna_12450 or hpyi:K750_02205 or hpyi:K750_09020 or hpyi:K750_00480

9. Dctp Deaminase, EC 3.5.4.13
   H2O + H+ + dCTP <-> NH3 + dUTP  (cytosol)
   Genes: hpg:HPG27_1025

10. Dutp Pyrophosphatase, EC 3.6.1.19, 3.6.1.23
   dUTP + H2O -> PPi + 2 H+ + dUMP  (cytosol)
   Genes: hpyi:K750_04630

11. 5,10-Methylenetetrahydrofolate,Nadph:Dump C-Methyltransferase, EC 2.1.1.148
   5-10-Methylenetetrahydrofolate + dUMP + FADH2 <-> FAD + Tetrahydrofolate + dTMP  (cytosol)
   Genes: hpyi:K750_01165

12. 5'-nucleotidase (dTMP), EC 3.1.3.35, 3.1.3.5
   H2O + dTMP -> Thymidine + Phosphate  (cytosol)
   Genes: hsd:SD1D_2073 or hpyi:K750_04295 or tki:TKV_c02870 or tnr:Thena_1171

13. Thymidylate Kinase, EC 2.7.4.12, 2.7.4.13, 2.7.4.9
   ATP + H+ + dTMP <-> dTDP + ADP  (cytosol)
   Genes: hpyi:K750_00845

14. Dtdp Phosphotransferase, EC 2.7.4.6
   ATP + dTDP <-> ADP + TTP  (cytosol)
   Genes: hpa:HPAG1_0192

15. 5'-Nucleotidase (Dump), EC 3.1.3.5
   H2O + dUMP -> Deoxyuridine + Phosphate  (cytosol)
   Genes: hsd:SD1D_2073 or hpyi:K750_04295 or tki:TKV_c02870 or tnr:Thena_1171

16. deoxyuridine:orthophosphate 2-deoxy-D-ribosyltransferase, EC 2.4.2.1, 2.4.2.23, 2.4.2.3
   Phosphate + Deoxyuridine <-> Uracil + deoxyribose-1-phosphate  (cytosol)
   Genes: ssg:Selsp_0827 or hpyi:K750_02545

17. Deoxycytidine aminohydrolase, EC 3.5.4.14, 3.5.4.5
   H2O + H+ + Deoxycytidine <-> NH3 + Deoxyuridine  (cytosol)
   Genes: dau:Daud_2046

18. ATP:dUMP phosphotransferase, EC 2.7.4.4, 2.7.4.9
   ATP + H+ + dUMP <-> ADP + dUDP  (cytosol)
   Genes: hpyi:K750_00845

19. 2'-Deoxyuridine 5'-diphosphate:oxidized-thioredoxin, EC 1.17.4.1
   UDP + trdrd <-> dUDP + H2O + trdox  (cytosol)
   Genes: hpyi:K750_07050 or hpyi:K750_05690

20. Dudp Phosphotransferase, EC 2.7.4.6
   ATP + dUDP <-> ADP + dUTP  (cytosol)
   Genes: hpa:HPAG1_0192

21. Thioredoxin Reductase (Nadph), EC 1.6.4.5, 1.8.1.9
   trdox + NADPH + H+ <-> trdrd + NADP  (cytosol)
   Genes: mhad:B586_16720 or hpyi:K750_02620 or hpyi:K750_04810 or tsh:Tsac_0928

22. 2'-Deoxycytidine diphosphate:oxidized-thioredoxin 2'-oxidoreductase, EC 1.17.4.1
   CDP + trdrd <-> dCDP + H2O + trdox  (cytosol)
   Genes: hpyi:K750_07050 or hpyi:K750_05690

23. Dcdp Phosphotransferase, EC 2.7.4.6
   ATP + dCDP <-> ADP + dCTP  (cytosol)
   Genes: hpa:HPAG1_0192

24. Deoxythymidine Triphosphate:Dna Deoxynucleotidyltransferase (Dna-Directed), EC 2.7.7.7
   PPi -> TTP  (cytosol)
   Genes: hpyi:K750_06030 or hpyi:K750_00825 or hpyi:K750_02300 or bpf:BpOF4_08055 or hca:HPPC18_02110 or sta:STHERM_c22350 or hpa:HPAG1_1455 or hpyi:K750_03990 or rub:GBA63_16850 or rgn:RGna_12450 or hpyi:K750_02205 or hpyi:K750_09020 or hpyi:K750_00480

25. CARBPSYN-RXN, EC 6.3.5.5
   H2O + 2 ATP + L-Glutamine + H2CO3 -> 2 ADP + Phosphate + L-Glutamate + 2 H+ + Carbamoylphosphate  (cytosol)
   Genes: haxi:HAALTHF_04080n or hpyi:K750_04350 or hpyi:K750_02270

26. ASPCARBTRANS-RXN, EC 2.1.3.2
   L-Aspartate + Carbamoylphosphate -> Phosphate + H+ + N-Carbamoyl-L-aspartate  (cytosol)
   Genes: hpyi:K750_03390

27. Dihydroorotase, EC 3.5.2.3
   N-Carbamoyl-L-aspartate + H+ <-> S-Dihydroorotate + H2O  (cytosol)
   Genes: hpyi:K750_05185 or hpyi:K750_02900

28. (S)-dihydroorotate:quinone oxidoreductase, EC 1.3.5.2
   Chinone + S-Dihydroorotate <-> Orotate + Quinol  (cytosol)
   Genes: hpyi:K750_03755

29. OPRT, EC 2.4.2.10
   Orotidylic acid + PPi + H+ <-> PRPP + Orotate  (cytosol)
   Genes: hpj:jhp_1178

30. 5'-Nucleotidase (Dcmp), EC 3.1.3.-, 3.1.3.5
   dCMP + H2O -> Deoxycytidine + Phosphate  (cytosol)
   Genes: hsd:SD1D_2073 or hpyi:K750_04295 or tki:TKV_c02870 or tnr:Thena_1171

31. Polyribonucleotide:Phosphate Uridylyltransferase, EC 2.7.7.8
   Phosphate -> UDP  (cytosol)
   Genes: hpyi:K750_02380

32. Polyribonucleotide:Phosphate Cytidylyltransferase, EC 2.7.7.8
   Phosphate -> CDP  (cytosol)
   Genes: hpyi:K750_02380

33. R09982
   (2Z)-3-aminoprop-2-enoate -> (2Z)-3-aminoprop-2-eneperoxoic acid  (cytosol)
   Genes: atn:FM020_07960

34. Cytidine-5'-Monophosphate Phosphohydrolase, EC 3.1.3.5, 3.1.3.91
   H2O + CMP -> Cytidine + Phosphate  (cytosol)
   Genes: hpyi:K750_04295 or tki:TKV_c02870 or tnr:Thena_1171

35. Cytidine Deaminase, EC 3.5.4.5
   H2O + H+ + Cytidine <-> NH3 + Uridine  (cytosol)
   Genes: dau:Daud_2046

36. 2',3'-Cyclic UMP 3'-nucleotidohydrolase, EC 3.1.4.16
   2',3'-Cyclic UMP + H2O <-> 3'-UMP + H+  (cytosol)
   Genes: hpyi:K750_09465 or tki:TKV_c02870

37. 3'-nucleotidase (3'-UMP), EC 3.1.3.6
   H2O + 3'-UMP -> Phosphate + Uridine  (cytosol)
   Genes: hpyi:K750_09465 or tki:TKV_c02870

38. 2',3'-Cyclic CMP 3'-nucleotidohydrolase, EC 3.1.4.16
   2',3'-Cyclic CMP + H2O <-> 3'-CMP + H+  (cytosol)
   Genes: hpyi:K750_09465 or tki:TKV_c02870

39. 3'-nucleotidase (3'-cMP), EC 3.1.3.6
   H2O + 3'-CMP -> Phosphate + Cytidine  (cytosol)
   Genes: hpyi:K750_09465 or tki:TKV_c02870

40. 3-Hydroxypropionate:Nadp+ Oxidoreductase, EC 1.1.1.-, 1.1.1.298
   Hydracrylic acid + NADP <-> 3-Oxopropanoate + NADPH + H+  (cytosol)
   Genes: hpyi:K750_07080

41. Beta-ureidopropionase, EC 3.5.1.6
   3-Ureidopropanoate + H2O + 2 H+ -> CO2 + NH3 + beta-Alanine  (cytosol)
   Genes: sulc:CVO_06135

42. 3-Ureidoisobutyrate amidohydrolase, EC 3.5.1.6
   3-Ureidoisobutyrate + H2O + 2 H+ -> L-3-Amino-isobutyrate + CO2 + NH3  (cytosol)
   Genes: sulc:CVO_06135

43. ODCase, EC 4.1.1.23
   H+ + Orotidylic acid -> CO2 + UMP  (cytosol)
   Genes: hpyi:K750_00150

44. Rxnqt-4150, EC 3.1.3.5
   H2O + UMP -> Uridine + Phosphate  (cytosol)
   Genes: hpyi:K750_04295 or tki:TKV_c02870 or tnr:Thena_1171

45. Ump Kinase, EC 2.7.4.14, 2.7.4.22, 2.7.4.4
   ATP + H+ + UMP <-> ADP + UDP  (cytosol)
   Genes: hpj:jhp_0714

46. 5-Methylcytosine aminohydrolase, EC 3.5.4.1
   5-Methylcytosine + H2O + H+ <-> Thymine + NH3  (cytosol)
   Genes: loki:Lokiarch_40350

47. Cytosine aminohydrolase, EC 3.5.4.1
   Cytosine + H2O + H+ -> NH3 + Uracil  (cytosol)
   Genes: loki:Lokiarch_40350

48. Atp:2'-Deoxy-5-Hydroxymethylcytidine-5'-Diphosphate Phosphotransferase, EC 2.7.4.6
   2'-Deoxy-5-hydroxymethylcytidine-5'-diphosphate + ATP <-> 2'-Deoxy-5-hydroxymethylcytidine-5'-triphosphate + ADP  (cytosol)
   Genes: hpa:HPAG1_0192

Genes: mhad:B586_16720, hpyi:K750_02620, hpyi:K750_04810, tsh:Tsac_0928, hpyi:K750_05185, hpyi:K750_02900, hpyi:K750_01165, hpyi:K750_03390, hpyi:K750_01970, hpyi:K750_02455, heo:C694_03985, hhm:BN341_18130, hpyi:K750_03295, hpyi:K750_06030, hpyi:K750_00825, hpyi:K750_02300, bpf:BpOF4_08055, hca:HPPC18_02110, sta:STHERM_c22350, hpa:HPAG1_1455, hpyi:K750_03990, rub:GBA63_16850, rgn:RGna_12450, hpyi:K750_02205, hpyi:K750_09020, hpyi:K750_00480, haxi:HAALTHF_04080n, hpyi:K750_04350, hpyi:K750_02270, hsd:SD1D_2073, hpyi:K750_04295, tki:TKV_c02870, tnr:Thena_1171, hpyi:K750_07050, hpyi:K750_05690, hpyi:K750_02380, atn:FM020_07960, hpyi:K750_03755, hpj:jhp_1178, hpyi:K750_09465, hpyi:K750_04630, hpj:jhp_0714, ssg:Selsp_0827, hpyi:K750_02545, hpg:HPG27_1025, hpyi:K750_07080, sulc:CVO_06135, hpyi:K750_00150, loki:Lokiarch_40350, hpyi:K750_00845, dau:Daud_2046, hpa:HPAG1_0192

Subsystem: Pyrimidine metabolism